Path2Models BMID000000141533: Inositol phosphate metabolism
Organism: Rickettsia canadensis (strain McKiel)
3 reactions and 1 gene.
The model assigns no subsystems; reactions are grouped by the KEGG pathway of their KEGG reaction, so a group may be only a fragment of its pathway. Arrows are two-way because the pipeline did not curate directions.

1. 1D-myo-Inositol 3-phosphate phosphohydrolase (MNXR3546_i), EC 3.1.3.25
   H2O + 1D-myo-inositol 3-phosphate(2-) <-> myo-inositol + phosphate  (intracellular)
   Genes: A1E_01380
   KEGG R01187

2. 1D-myo-Inositol 4-phosphate phosphohydrolase (MNXR3547_i), EC 3.1.3.25
   H2O + 1D-myo-inositol 4-phosphate(2-) <-> myo-inositol + phosphate  (intracellular)
   Genes: A1E_01380
   KEGG R01186

3. 1D-myo-Inositol 1-phosphate phosphohydrolase (MNXR3542_i), EC 3.1.3.25
   H2O + 1D-myo-inositol 1-phosphate(2-) <-> myo-inositol + phosphate  (intracellular)
   Genes: A1E_01380
   KEGG R01185